A KEGG organism pathway
Organism: Sphingobium sp. EP60837 (Prokaryotes > Bacteria > Alphaproteobacteria > Sphingobium) (part 6 of 8)
Projected from a reference pathway through KEGG orthologs, so not all of it need apply to this organism.

Further reactions
* Ubiquinone + NADH + H+ => Ubiquinol + NAD+. Ubiquinone + NADH + H+ + 4 H+ <=> Ubiquinol + NAD+ + 4 H+ (R11945, EC 7.1.1.2). Catalysed by NADH-quinone oxidoreductase subunit A: nuoA (EP837_02360); NADH-quinone oxidoreductase subunit B: nuoB (EP837_02361); NADH-quinone oxidoreductase subunit C: nuoC (EP837_02362); NADH-quinone oxidoreductase subunit D: nuoD (EP837_02363); NADH-quinone oxidoreductase subunit E: EP837_02364; NADH-quinone oxidoreductase subunit F: nuoF (EP837_02365); NADH-quinone oxidoreductase subunit G: nuoG (EP837_02366); NADH-quinone oxidoreductase subunit H: nuoH (EP837_02367); NADH-quinone oxidoreductase subunit I: nuoI (EP837_02368); NADH-quinone oxidoreductase subunit J: nuoJ (EP837_02369); NADH-quinone oxidoreductase subunit K: nuoK (EP837_02370); NADH-quinone oxidoreductase subunit L: nuoL (EP837_02371); NADH-quinone oxidoreductase subunit M: nuoM (EP837_02372); NADH-quinone oxidoreductase subunit N: nuoN (EP837_02373).
* D-Ribose 5-phosphate <=> 5-Phospho-alpha-D-ribose 1-diphosphate. ATP + D-Ribose 5-phosphate <=> AMP + 5-Phospho-alpha-D-ribose 1-diphosphate (R01049, EC 2.7.6.1). Catalysed by ribose-phosphate pyrophosphokinase: prpS (EP837_01348).
* 2-Oxoadipate <=> Glutaryl-CoA. 2-Oxoadipate + CoA + NAD+ <=> Glutaryl-CoA + CO2 + NADH + H+ (R01933, EC 1.2.1.-). Catalysed by dihydrolipoyl dehydrogenase: sthA, pdhD; 2-oxoglutarate dehydrogenase E2 component (dihydrolipoamide succinyltransferase): EP837_00679.
* (2S)-3-Sulfolactaldehyde <=> (2S)-2,3-Dihydroxypropane-1-sulfonate. (2S)-2,3-Dihydroxypropane-1-sulfonate + NAD+ <=> (2S)-3-Sulfolactaldehyde + NADH + H+ (R10719, EC 1.1.1.373). Catalysed by 4-hydroxybutyrate dehydrogenase / sulfolactaldehyde 3-reductase: EP837_03228.
* Malonyl-[acyl-carrier protein] + Hexadecanoyl-[acp] <=> 3-Oxostearoyl-[acp]. Hexadecanoyl-[acp] + Malonyl-[acyl-carrier protein] <=> 3-Oxostearoyl-[acp] + Acyl-carrier protein + CO2 (R07762, EC 2.3.1.179). Catalysed by 3-oxoacyl-[acyl-carrier-protein] synthase II: fabF.
* 3-Oxostearoyl-[acp] <=> (3R)-3-Hydroxyoctadecanoyl-[acyl-carrier protein]. 3-Oxostearoyl-[acp] + NADPH + H+ <=> (3R)-3-Hydroxyoctadecanoyl-[acyl-carrier protein] + NADP+ (R07763, EC 1.1.1.100). Catalysed by 3-oxoacyl-[acyl-carrier protein] reductase: EP837_00319, EP837_02539, EP837_03412, EP837_03753, EP837_03791.
* (3R)-3-Hydroxyoctadecanoyl-[acyl-carrier protein] <=> (2E)-Octadecenoyl-[acp]. (3R)-3-Hydroxyoctadecanoyl-[acyl-carrier protein] <=> (2E)-Octadecenoyl-[acp] + H2O (R07764, EC 2.3.1.-, 4.2.1.-). Catalysed by 3-hydroxyacyl-[acyl-carrier-protein] dehydratase: fabZ.
* (2E)-Octadecenoyl-[acp] <=> Octadecanoyl-[acyl-carrier protein]. (2E)-Octadecenoyl-[acp] + NADH + H+ <=> Octadecanoyl-[acyl-carrier protein] + NAD+ (R07765, EC 1.3.1.9). Catalysed by enoyl-[acyl-carrier protein] reductase I: fabI; enoyl-[acyl-carrier protein] reductase II: fabK.
* Retinol <=> Retinal. Retinol + NAD+ <=> Retinal + NADH + H+ (R02124, EC 1.1.1.1). Catalysed by S-(hydroxymethyl)glutathione dehydrogenase / alcohol dehydrogenase: EP837_03367, EP837_03629.
* Links beta-Carotene and Zeaxanthin. beta-Carotene + 4 Reduced ferredoxin + 2 H+ + 2 Oxygen <=> Zeaxanthin + 4 Oxidized ferredoxin + 2 H2O (R09747, EC 1.14.15.24). Catalysed by beta-carotene 3-hydroxylase: crtZ.
* CoA <=> Acyl-carrier protein. CoA + Apo-[acyl-carrier protein] <=> Adenosine 3',5'-bisphosphate + Acyl-carrier protein (R01625, EC 2.7.8.7). Catalysed by holo-[acyl-carrier protein] synthase: acpS (EP837_01666).
* Pantetheine 4'-phosphate <=> Dephospho-CoA. Dephospho-CoA + H2O <=> Pantetheine 4'-phosphate + AMP (R03036, EC 3.6.1.9). Catalysed by nucleoside triphosphate diphosphatase: mazG (EP837_00217).
* Acetoacetyl-CoA <=> Acetoacetate. Succinyl-CoA + Acetoacetate <=> Succinate + Acetoacetyl-CoA (R00410, EC 2.8.3.5). Catalysed by 3-oxoacid CoA-transferase subunit A: scoA (EP837_00897), EP837_03729; 3-oxoacid CoA-transferase subunit B: scoB (EP837_00896), EP837_03728.
* Acetoacetyl-CoA <=> (S)-3-Hydroxybutanoyl-CoA. (S)-3-Hydroxybutanoyl-CoA + NADP+ <=> Acetoacetyl-CoA + NADPH + H+ (R01976, EC 1.1.1.157). Catalysed by 3-hydroxybutyryl-CoA dehydrogenase: EP837_01560.
* (S)-3-Hydroxybutanoyl-CoA <=> (R)-3-Hydroxybutanoyl-CoA (R03276, EC 5.1.2.3). Catalysed by 3-hydroxyacyl-CoA dehydrogenase / enoyl-CoA hydratase / 3-hydroxybutyryl-CoA epimerase: fadJ.
* (R)-3-Hydroxybutanoyl-CoA <=> Poly-beta-hydroxybutyrate. n (R)-3-Hydroxybutanoyl-CoA <=> Poly-beta-hydroxybutyrate + n CoA (R04254, EC 2.3.1.304). Catalysed by poly[(R)-3-hydroxyalkanoate] polymerase subunit PhaC: EP837_00176, phbC (EP837_01841).
* Poly-beta-hydroxybutyrate <=> (R)-3-((R)-3-Hydroxybutanoyloxy)butanoate. Poly-beta-hydroxybutyrate + H2O <=> Poly[(R)-3-hydroxybutanoate]x + (R)-3-((R)-3-Hydroxybutanoyloxy)butanoate (R05118, EC 3.1.1.75). Catalysed by poly(3-hydroxybutyrate) depolymerase: phaZ (EP837_00542).
* Episterol <=> 5,7,24(28)-Ergostatrienol. Episterol + 2 Ferrocytochrome b5 + Oxygen + 2 H+ <=> 5,7,24(28)-Ergostatrienol + 2 Ferricytochrome b5 + 2 H2O (R07505). Catalysed by Delta7-sterol 5-desaturase: erg3.
* Propanoyl-CoA <=> 2-Methylacetoacetyl-CoA. Propanoyl-CoA + Acetyl-CoA <=> CoA + 2-Methylacetoacetyl-CoA (R00927, EC 2.3.1.16). Catalysed by acetyl-CoA acyltransferase: EP837_00315, EP837_03373, EP837_03382.
* Propanoyl-CoA <=> Enzyme N6-(S-propyldihydrolipoyl)lysine. Propanoyl-CoA + Enzyme N6-(dihydrolipoyl)lysine <=> CoA + Enzyme N6-(S-propyldihydrolipoyl)lysine (R10998, EC 2.3.1.168). Catalysed by 2-oxoisovalerate dehydrogenase E2 component (dihydrolipoyl transacylase): bkdB.
* 2-Chloro-3-oxoadipate <=> 2,5-Dichloro-4-oxohex-2-enedioate. 2,5-Dichloro-4-oxohex-2-enedioate + 2 NADH + 2 H+ <=> 2-Chloro-3-oxoadipate + Hydrochloric acid + 2 NAD+ (R06848, EC 1.3.1.32). Catalysed by maleylacetate reductase: EP837_03835.
* 2,5-Dichloro-4-oxohex-2-enedioate <=> 2,5-Dichloro-carboxymethylenebut-2-en-4-olide. 2,5-Dichloro-carboxymethylenebut-2-en-4-olide + H2O <=> 2,5-Dichloro-4-oxohex-2-enedioate (R06835, EC 3.1.1.45). Catalysed by carboxymethylenebutenolidase: EP837_01434, EP837_01793.
* L-Glutamate <=> L-Glutamine. L-Glutamine + H2O <=> L-Glutamate + Ammonia (R00256, EC 3.5.1.2, 6.3.5.5). Catalysed by carbamoyl-phosphate synthase large subunit: carB, EP837_01110; carbamoyl-phosphate synthase small subunit: carA; phosphoribosylformylglycinamidine synthase subunit PurQ / glutaminase: EP837_02469.
* L-Glutamate <=> D-Glutamate (R00260, EC 5.1.1.3). Catalysed by glutamate racemase: murI (EP837_00156).
* 2-Oxoglutarate <=> L-Glutamate. 2 L-Glutamate + NADP+ <=> L-Glutamine + 2-Oxoglutarate + NADPH + H+ (R00114, EC 1.4.1.13). Catalysed by glutamate synthase (NADPH) large chain: gltB, EP837_02843; glutamate synthase (NADPH) small chain: gltD, EP837_02844.
* L-Glutamate <=> (S)-1-Pyrroline-5-carboxylate. (S)-1-Pyrroline-5-carboxylate + NAD+ + 2 H2O <=> L-Glutamate + NADH + H+ (R00707, EC 1.2.1.88). Catalysed by RHH-type transcriptional regulator, proline utilization regulon repressor / proline dehydrogenase / delta 1-pyrroline-5-carboxylate dehydrogenase: putA.
* 2-Oxoglutarate <=> L-Glutamate. L-Glutamate + NAD+ + H2O <=> 2-Oxoglutarate + Ammonia + NADH + H+ (R00243, EC 1.4.1.2, 1.4.1.3). Catalysed by glutamate dehydrogenase (NAD(P)+): gdhA; glutamate dehydrogenase: gdh2 (EP837_01964).
* Glyoxylate <=> Glycolate. Glycolate + NADP+ <=> Glyoxylate + NADPH + H+ (R00465, EC 1.1.1.79). Catalysed by glyoxylate/hydroxypyruvate reductase: ghrA.
* (4R)-4-Hydroxy-2-oxoglutarate <=> L-erythro-4-Hydroxyglutamate. L-erythro-4-Hydroxyglutamate + 2-Oxoglutarate <=> (4R)-4-Hydroxy-2-oxoglutarate + L-Glutamate (R05052, EC 2.6.1.1). Catalysed by aspartate aminotransferase: aspB.
* L-erythro-4-Hydroxyglutamate <=> L-1-Pyrroline-3-hydroxy-5-carboxylate. L-1-Pyrroline-3-hydroxy-5-carboxylate + NAD+ + 2 H2O <=> L-erythro-4-Hydroxyglutamate + NADH + H+ (R04444, EC 1.2.1.88). Catalysed by RHH-type transcriptional regulator, proline utilization regulon repressor / proline dehydrogenase / delta 1-pyrroline-5-carboxylate dehydrogenase: putA.
* L-erythro-4-Hydroxyglutamate <=> L-1-Pyrroline-3-hydroxy-5-carboxylate. L-1-Pyrroline-3-hydroxy-5-carboxylate + NADP+ + 2 H2O <=> L-erythro-4-Hydroxyglutamate + NADPH + H+ (R04445, EC 1.2.1.88). Catalysed by RHH-type transcriptional regulator, proline utilization regulon repressor / proline dehydrogenase / delta 1-pyrroline-5-carboxylate dehydrogenase: putA.
* L-erythro-4-Hydroxyglutamate <=> L-4-Hydroxyglutamate semialdehyde. L-erythro-4-Hydroxyglutamate + NADH + H+ <=> L-4-Hydroxyglutamate semialdehyde + NAD+ + H2O (R05051, EC 1.2.1.88). Catalysed by RHH-type transcriptional regulator, proline utilization regulon repressor / proline dehydrogenase / delta 1-pyrroline-5-carboxylate dehydrogenase: putA.
* (4R)-4-Hydroxy-2-oxoglutarate <=> L-erythro-4-Hydroxyglutamate. D-Aspartate + (4R)-4-Hydroxy-2-oxoglutarate <=> Oxaloacetate + L-erythro-4-Hydroxyglutamate (R05053, EC 2.6.1.21). Catalysed by D-alanine transaminase: EP837_01656.
* Hydroxypyruvate <=> 2-Hydroxy-3-oxopropanoate (R01394, EC 5.3.1.22). Catalysed by hydroxypyruvate isomerase: EP837_02747.
* Glycine <=> L-Threonine. L-Threonine <=> Glycine + Acetaldehyde (R00751, EC 4.1.2.48). Catalysed by threonine aldolase: ltaE (EP837_01583).
* L-Aspartate <=> D-Aspartate (R00491, EC 5.1.1.13). Catalysed by aspartate racemase: EP837_02143.
* Pyruvate <=> (S)-Lactate. (S)-Lactate + 2 Ferricytochrome c <=> Pyruvate + 2 Ferrocytochrome c + 2 H+ (R00196, EC 1.1.2.3). Catalysed by L-lactate dehydrogenase (cytochrome): lldD (EP837_02697).
* Acetate <=> Acetyl adenylate. ATP + Acetate <=> Diphosphate + Acetyl adenylate (R00316, EC 6.2.1.1). Catalysed by acetyl-CoA synthetase: acsS.
* Acetyl adenylate <=> Acetyl-CoA. Acetyl adenylate + CoA <=> AMP + Acetyl-CoA (R00236, EC 6.2.1.1). Catalysed by acetyl-CoA synthetase: acsS.
* Acetaldehyde <=> Acetate. Acetaldehyde + NAD+ + H2O <=> Acetate + NADH + H+ (R00710, EC 1.2.1.3). Catalysed by aldehyde dehydrogenase (NAD+): EP837_00049, gabD, betB, EP837_03741.
* Acetaldehyde <=> Acetate. Acetaldehyde + NADP+ + H2O <=> Acetate + NADPH + H+ (R00711, EC 1.2.1.-). Catalysed by aldehyde dehydrogenase: aldB (EP837_03955).
* alpha-D-Ribose 1,2-cyclic phosphate 5-phosphate <=> D-Ribose 1,5-bisphosphate. alpha-D-Ribose 1,2-cyclic phosphate 5-phosphate + H2O <=> D-Ribose 1,5-bisphosphate (R10205, EC 3.1.4.55). Catalysed by phosphoribosyl 1,2-cyclic phosphate phosphodiesterase: phnP (EP837_00212).
* Pyruvate <=> (R)-Lactate. (R)-Lactate + 2 Ferricytochrome c <=> Pyruvate + 2 Ferrocytochrome c + 2 H+ (R00197, EC 1.1.2.4). Catalysed by D-lactate dehydrogenase (cytochrome): ldhD (EP837_03293).
* Acetyl phosphate <=> Acetate. Acetyl phosphate + H2O <=> Acetate + Orthophosphate (R00317, EC 3.6.1.7). Catalysed by acylphosphatase: EP837_00231.
* Pyruvate <=> Acetyl-CoA. Pyruvate + CoA + NAD+ <=> Acetyl-CoA + CO2 + NADH + H+ (R00209, EC 1.2.1.104). Catalysed by pyruvate dehydrogenase E1 component subunit alpha: pdhA (EP837_00373); pyruvate dehydrogenase E1 component subunit beta: dlsT (EP837_00372); dihydrolipoyl dehydrogenase: sthA, pdhD; pyruvate dehydrogenase E2 component (dihydrolipoyllysine-residue acetyltransferase): dlaT (EP837_02576).
* Pyruvate <=> L-Cysteine. L-Cysteine + H2O <=> Hydrogen sulfide + Pyruvate + Ammonia (R00782, EC 4.4.1.13). Catalysed by cysteine-S-conjugate beta-lyase: metC.
* L-Cystine <=> Thiocysteine. L-Cystine + H2O <=> Pyruvate + Ammonia + Thiocysteine (R02408, EC 4.4.1.13). Catalysed by cysteine-S-conjugate beta-lyase: metC.
* L-Cysteate <=> 3-Sulfopyruvate. L-Cysteate + 2-Oxoglutarate <=> 3-Sulfopyruvate + L-Glutamate (R02433, EC 2.6.1.1). Catalysed by aspartate aminotransferase: aspB.
* Pyruvate <=> D-Alanine. D-Alanine + 2-Oxoglutarate <=> Pyruvate + D-Glutamate (R01148, EC 2.6.1.21). Catalysed by D-alanine transaminase: EP837_01656.
* D-Alanine <=> D-Alanyl-D-alanine. ATP + 2 D-Alanine <=> ADP + Orthophosphate + D-Alanyl-D-alanine (R01150, EC 6.3.2.4). Catalysed by D-alanine-D-alanine ligase: EP837_02183.
* Pyruvate <=> D-Alanine. D-Amino acid + Pyruvate <=> 2-Oxo acid + D-Alanine (R01344, EC 2.6.1.21). Catalysed by D-alanine transaminase: EP837_01656.
* Pyruvate <=> Mercaptopyruvate. Mercaptopyruvate + Thioredoxin <=> Hydrogen sulfide + Pyruvate + Thioredoxin disulfide (R03105, EC 2.8.1.2). Catalysed by thiosulfate/3-mercaptopyruvate sulfurtransferase: mpsT (EP837_01685).
* 3-Sulfinylpyruvate <=> 3-Sulfino-L-alanine. 3-Sulfino-L-alanine + 2-Oxoglutarate <=> 3-Sulfinylpyruvate + L-Glutamate (R02619, EC 2.6.1.1). Catalysed by aspartate aminotransferase: aspB.
* L-Cysteine + [Enzyme]-cysteine <=> [Enzyme]-S-sulfanylcysteine. [Enzyme]-cysteine + L-Cysteine <=> [Enzyme]-S-sulfanylcysteine + L-Alanine (R07460, EC 2.8.1.7). Catalysed by cysteine desulfurase: iscS (EP837_00296), EP837_00297.
* Mercaptopyruvate <=> L-Cysteine. L-Cysteine + 2-Oxoglutarate <=> Mercaptopyruvate + Glutamate (R00896, EC 2.6.1.1). Catalysed by aspartate aminotransferase: aspB.
* Phosphoenolpyruvate <=> Pyruvate. Nucleoside triphosphate + Pyruvate <=> NDP + Phosphoenolpyruvate (R02320, EC 2.7.1.40). Catalysed by pyruvate kinase: EP837_00933.
* Phosphoenolpyruvate <=> Enolpyruvoyl-2-diphospho-5'-guanosine. Phosphoenolpyruvate + GTP <=> Enolpyruvoyl-2-diphospho-5'-guanosine + Diphosphate (R12646, EC 2.7.7.105). Catalysed by 2-phospho-L-lactate/phosphoenolpyruvate guanylyltransferase: cofC.
* Enolpyruvoyl-2-diphospho-5'-guanosine <=> Dehydro coenzyme F420-0. Enolpyruvoyl-2-diphospho-5'-guanosine + 7,8-Didemethyl-8-hydroxy-5-deazariboflavin <=> GMP + Dehydro coenzyme F420-0 (R12648, EC 2.7.8.28). Catalysed by LPPG:FO 2-phospho-L-lactate transferase: cofD.
* Oxaloacetate <=> L-Aspartate. L-Aspartate + H2O + Oxygen <=> Oxaloacetate + Ammonia + Hydrogen peroxide (R00357, EC 1.4.3.16). Catalysed by L-aspartate oxidase: nadB.
* Glyoxylate <=> Glycolate. Glycolate + NAD+ <=> Glyoxylate + NADH + H+ (R00717, EC 1.1.1.26). Catalysed by glyoxylate reductase: gyaR.
* 2-Oxoglutarate <=> Succinyl-CoA. 2-Oxoglutarate + CoA + NAD+ <=> Succinyl-CoA + CO2 + NADH + H+ (R08549, EC 1.2.1.105). Catalysed by 2-oxoglutarate dehydrogenase E1 component: ogdH; dihydrolipoyl dehydrogenase: sthA, pdhD; 2-oxoglutarate dehydrogenase E2 component (dihydrolipoamide succinyltransferase): EP837_00679.
* D-Glutamate <=> D-Glutamine. D-Glutamine + H2O <=> D-Glutamate + Ammonia (R01579, EC 3.5.1.2). Catalysed by phosphoribosylformylglycinamidine synthase subunit PurQ / glutaminase: EP837_02469.
* 4-Hydroxybutanoic acid <=> Succinate semialdehyde. 4-Hydroxybutanoic acid + NAD+ <=> Succinate semialdehyde + NADH + H+ (R01644, EC 1.1.1.61). Catalysed by 4-hydroxybutyrate dehydrogenase / sulfolactaldehyde 3-reductase: EP837_03228.
* 2-Methylpropanoyl-CoA <=> 2-Methylprop-2-enoyl-CoA. 2-Methylpropanoyl-CoA + Acceptor <=> 2-Methylprop-2-enoyl-CoA + Reduced acceptor (R02661, EC 1.3.8.7). Catalysed by acyl-CoA dehydrogenase: EP837_00320, EP837_02862, EP837_03233, EP837_03283, EP837_03349, EP837_03511.
* 2-Methylprop-2-enoyl-CoA <=> (S)-3-Hydroxyisobutyryl-CoA. 2-Methylprop-2-enoyl-CoA + H2O <=> (S)-3-Hydroxyisobutyryl-CoA (R04224, EC 4.2.1.17). Catalysed by enoyl-CoA hydratase: EP837_02566; 3-hydroxyacyl-CoA dehydrogenase / enoyl-CoA hydratase / 3-hydroxybutyryl-CoA epimerase: fadJ.
* (S)-3-Hydroxyisobutyrate <=> (S)-Methylmalonate semialdehyde. (S)-3-Hydroxyisobutyrate + NAD+ <=> (S)-Methylmalonate semialdehyde + NADH + H+ (R05066, EC 1.1.1.31). Catalysed by 3-hydroxyisobutyrate dehydrogenase: EP837_03051.
* (S)-Methylmalonate semialdehyde <=> Propanoyl-CoA. (S)-Methylmalonate semialdehyde + CoA + NAD+ <=> Propanoyl-CoA + CO2 + NADH + H+ (R00935, EC 1.2.1.27). Catalysed by malonate-semialdehyde dehydrogenase (acetylating) / methylmalonate-semialdehyde dehydrogenase: mmsA.
* (S)-Methylmalonate semialdehyde <=> Methylmalonate. (S)-Methylmalonate semialdehyde + NAD+ + H2O <=> Methylmalonate + NADH + H+ (R03869, EC 1.2.1.3). Catalysed by aldehyde dehydrogenase (NAD+): EP837_00049, gabD, betB, EP837_03741.
* 2-Methylpropanoyl-CoA <=> [Dihydrolipoyllysine-residue (2-methylpropanoyl)transferase] S-(2-methylpropanoyl)dihydrolipoyllysine. 2-Methylpropanoyl-CoA + Enzyme N6-(dihydrolipoyl)lysine <=> CoA + [Dihydrolipoyllysine-residue (2-methylpropanoyl)transferase] S-(2-methylpropanoyl)dihydrolipoyllysine (R02662, EC 2.3.1.168). Catalysed by 2-oxoisovalerate dehydrogenase E2 component (dihydrolipoyl transacylase): bkdB.
* (9Z,12Z,15Z)-Octadecatrienoic acid <=> Phosphatidylcholine. Phosphatidylcholine + H2O <=> 1-Acyl-sn-glycero-3-phosphocholine + (9Z,12Z,15Z)-Octadecatrienoic acid (R07859, EC 3.1.1.4). Catalysed by phospholipase A1/A2: pldA (EP837_03949), EP837_04098.
* (9Z,12Z,15Z)-Octadecatrienoic acid <=> Phosphatidylcholine. Phosphatidylcholine + H2O <=> 2-Acyl-sn-glycero-3-phosphocholine + (9Z,12Z,15Z)-Octadecatrienoic acid (R07860, EC 3.1.1.32). Catalysed by phospholipase A1/A2: pldA, EP837_04098.
* Phenylpyruvate <=> 2-Hydroxyphenylacetate. Phenylpyruvate + Oxygen <=> 2-Hydroxyphenylacetate + CO2 (R01372, EC 1.13.11.27). Catalysed by 4-hydroxyphenylpyruvate dioxygenase: EP837_03614.
* D-Phenylalanine <=> Phenylpyruvate. D-Phenylalanine + 2-Oxoglutarate <=> Phenylpyruvate + D-Glutamate (R01582, EC 2.6.1.21). Catalysed by D-alanine transaminase: EP837_01656.
* 2-Phenylacetamide <=> Phenylacetic acid. 2-Phenylacetamide + H2O <=> Phenylacetic acid + Ammonia (R02540, EC 3.5.1.4). Catalysed by amidase: amiE (EP837_03638).
* Benzene-1,2,4-triol <=> 2-Maleylacetate. Benzene-1,2,4-triol + Oxygen <=> 2-Maleylacetate (R03891, EC 1.13.11.37). Catalysed by hydroxyquinol 1,2-dioxygenase: catA (EP837_03834).
* Benzene-1,2,4-triol <=> 3-Hydroxy-cis,cis-muconate. Benzene-1,2,4-triol + Oxygen <=> 3-Hydroxy-cis,cis-muconate (R04061, EC 1.13.11.37). Catalysed by hydroxyquinol 1,2-dioxygenase: catA.
* L-Phenylalanine <=> 2-Phenylacetamide. L-Phenylalanine + Oxygen <=> 2-Phenylacetamide + CO2 (R00698, EC 1.11.1.21). Catalysed by catalase-peroxidase: katG (EP837_01133).
* L-Phenylalanine <=> L-Tyrosine. Tetrahydrobiopterin + L-Phenylalanine + Oxygen <=> Dihydrobiopterin + L-Tyrosine + H2O (R01795, EC 1.14.16.1). Catalysed by phenylalanine-4-hydroxylase: phhA (EP837_03613).
* Mandelonitrile <=> Prunasin. Prunasin + H2O <=> Mandelonitrile + D-Glucose (R02558, EC 3.2.1.21). Catalysed by beta-glucosidase: EP837_01910, EP837_02736, EP837_02741, EP837_03664; beta-glucosidase: bglB (EP837_03060).
* Prunasin <=> Amygdalin. Prunasin + D-Glucose <=> Amygdalin + H2O (R02985, EC 3.2.1.21). Catalysed by beta-glucosidase: EP837_01910, EP837_02736, EP837_02741, EP837_03664; beta-glucosidase: bglB.
* Quercetin <=> Isoquercitrin. Isoquercitrin + H2O <=> Quercetin + beta-D-Glucose (R13065, EC 3.2.1.21). Catalysed by beta-glucosidase: EP837_01910, EP837_02736, EP837_02741, EP837_03664; beta-glucosidase: bglB.
* 4-Coumaryl alcohol <=> p-Hydroxyphenyl lignin (R04007, EC 1.11.1.21). Catalysed by catalase-peroxidase: katG.
* Coniferyl alcohol <=> Guaiacyl lignin (R02596, EC 1.11.1.21). Catalysed by catalase-peroxidase: katG.
* Sinapyl alcohol <=> Syringyl lignin (R03919, EC 1.11.1.21). Catalysed by catalase-peroxidase: katG.
* Itaconate <=> Itaconyl-CoA. ATP + Itaconate + CoA <=> ADP + Orthophosphate + Itaconyl-CoA (R02404, EC 6.2.1.5). Catalysed by succinyl-CoA synthetase alpha subunit: sucD, EP837_03709; succinyl-CoA synthetase beta subunit: sucC.
* GTP <=> GMP. GTP + H2O <=> GMP + Diphosphate (R00426, EC 3.6.1.9). Catalysed by nucleoside triphosphate diphosphatase: mazG.
* GTP <=> Guanosine 3'-diphosphate 5'-triphosphate. ATP + GTP <=> AMP + Guanosine 3'-diphosphate 5'-triphosphate (R00429, EC 2.7.6.5). Catalysed by GTP diphosphokinase / guanosine-3',5'-bis(diphosphate) 3'-diphosphatase: spoT (EP837_01039).
* Guanosine 3'-diphosphate 5'-triphosphate <=> Guanosine 3',5'-bis(diphosphate). Guanosine 3'-diphosphate 5'-triphosphate + H2O <=> Guanosine 3',5'-bis(diphosphate) + Orthophosphate (R03409, EC 3.6.1.11, 3.6.1.40). Catalysed by exopolyphosphatase / guanosine-5'-triphosphate,3'-diphosphate pyrophosphatase: EP837_01014, EP837_01238.
* Guanosine 3',5'-bis(diphosphate) <=> GDP. Guanosine 3',5'-bis(diphosphate) + H2O <=> GDP + Diphosphate (R00336, EC 3.1.7.2). Catalysed by GTP diphosphokinase / guanosine-3',5'-bis(diphosphate) 3'-diphosphatase: spoT.
* GDP <=> GTP. GTP + Pyruvate <=> GDP + Phosphoenolpyruvate (R00430, EC 2.7.1.40). Catalysed by pyruvate kinase: EP837_00933.
* GTP <=> 3',5'-Cyclic GMP. GTP <=> 3',5'-Cyclic GMP + Diphosphate (R00434, EC 4.6.1.1). Catalysed by adenylate cyclase: EP837_03173.
* Xanthosine 5'-phosphate <=> Xanthosine. Xanthosine 5'-phosphate + H2O <=> Xanthosine + Orthophosphate (R02719, EC 3.1.3.5). Catalysed by 5'/3'-nucleotidase: surE.
* dGTP <=> dGMP. dGTP + H2O <=> dGMP + Diphosphate (R01855, EC 3.6.1.-). Catalysed by XTP/dITP diphosphohydrolase: rdgB (EP837_00945).
* dGTP <=> Deoxyguanosine. dGTP + H2O <=> Deoxyguanosine + Triphosphate (R01856, EC 3.1.5.1). Catalysed by dGTPase: EP837_01725, EP837_02188, EP837_03870.
* Deoxyguanosine <=> dGMP. dGMP + H2O <=> Deoxyguanosine + Orthophosphate (R01968, EC 3.1.3.5). Catalysed by 5'/3'-nucleotidase: surE.
* Dihydrofolate <=> Folate. Dihydrofolate + NAD+ <=> Folate + NADH + H+ (R02235, EC 1.5.1.3). Catalysed by dihydrofolate reductase: folA.
* Folate <=> Tetrahydrofolate. Tetrahydrofolate + 2 NAD+ <=> Folate + 2 NADH + 2 H+ (R00937, EC 1.5.1.3). Catalysed by dihydrofolate reductase: folA.
* Tetrahydrofolate <=> 10-Formyltetrahydrofolate. 10-Formyltetrahydrofolate + H2O <=> Formate + Tetrahydrofolate (R00944, EC 3.5.1.10). Catalysed by formyltetrahydrofolate deformylase: purU (EP837_00418), EP837_03801.
* Folinic acid <=> 5,10-Methenyltetrahydrofolate. ATP + Folinic acid + H+ <=> ADP + Orthophosphate + 5,10-Methenyltetrahydrofolate (R02301, EC 6.3.3.2). Catalysed by 5-formyltetrahydrofolate cyclo-ligase: EP837_02347.
* Tetrahydrofolate <=> 10-Formyltetrahydrofolate. L-Methionyl-tRNA + 10-Formyltetrahydrofolate <=> Tetrahydrofolate + N-Formylmethionyl-tRNA (R03940, EC 2.1.2.9). Catalysed by methionyl-tRNA formyltransferase: EP837_00775, EP837_01108.
* Tetrahydrofolate <=> 5,10-Methenyltetrahydrofolate. 5'-Phosphoribosylglycinamide + 5,10-Methenyltetrahydrofolate + H2O <=> 5'-Phosphoribosyl-N-formylglycinamide + Tetrahydrofolate (R04326, EC 2.1.2.2). Catalysed by phosphoribosylglycinamide formyltransferase 1: purN.
* Folate <=> Tetrahydrofolate. Tetrahydrofolate + 2 NADP+ <=> Folate + 2 NADPH + 2 H+ (R00940, EC 1.5.1.3). Catalysed by dihydrofolate reductase: folA.
* Dihydrofolate <=> Folate. Dihydrofolate + NADP+ <=> Folate + NADPH + H+ (R02236, EC 1.5.1.3). Catalysed by dihydrofolate reductase: folA.
* Thiosulfate <=> Sulfite. Thiosulfate + Cyanide ion <=> Sulfite + Thiocyanate (R01931, EC 2.8.1.1). Catalysed by thiosulfate/3-mercaptopyruvate sulfurtransferase: mpsT.
* Sulfite <=> Sulfate. Sulfite + H2O + 2 Ferricytochrome c <=> Sulfate + 2 Ferrocytochrome c + 2 H+ (R00528, EC 1.8.2.1). Catalysed by sulfite dehydrogenase (cytochrome) subunit A: EP837_03531.
* AMP <=> Adenine. AMP + H2O <=> Adenine + D-Ribose 5-phosphate (R00182, EC 3.2.2.4). Catalysed by AMP nucleosidase: EP837_00188.
* Adenosine <=> Adenine. Adenosine + Orthophosphate <=> Adenine + alpha-D-Ribose 1-phosphate (R01561, EC 2.4.2.1). Catalysed by purine-nucleoside/S-methyl-5'-thioadenosine phosphorylase / adenosine deaminase: EP837_01394.
* AMP <=> Adenine. AMP + Diphosphate <=> Adenine + 5-Phospho-alpha-D-ribose 1-diphosphate (R00190, EC 2.4.2.7). Catalysed by adenine phosphoribosyltransferase: aprT (EP837_02040).
* ATP <=> AMP. ATP + H2O <=> AMP + Diphosphate (R00087, EC 3.6.1.9). Catalysed by nucleoside triphosphate diphosphatase: mazG.
* ATP <=> 3',5'-Cyclic AMP. ATP <=> 3',5'-Cyclic AMP + Diphosphate (R00089, EC 4.6.1.1). Catalysed by adenylate cyclase: EP837_03173.
* 3',5'-Cyclic AMP <=> AMP. 3',5'-Cyclic AMP + H2O <=> AMP (R00191, EC 3.1.4.53). Catalysed by 3',5'-cyclic-AMP phosphodiesterase: EP837_03184.
* dATP <=> dADP. dATP + Pyruvate <=> dADP + Phosphoenolpyruvate (R01138, EC 2.7.1.40). Catalysed by pyruvate kinase: EP837_00933.
* dADP <=> dAMP. ATP + dAMP <=> ADP + dADP (R01547, EC 2.7.4.3). Catalysed by adenylate kinase: EP837_01196.
* dAMP <=> Deoxyadenosine. dAMP + H2O <=> Deoxyadenosine + Orthophosphate (R02088, EC 3.1.3.5). Catalysed by 5'/3'-nucleotidase: surE.
* L-Methionine <=> Methanethiol. L-Methionine + H2O <=> Methanethiol + Ammonia + 2-Oxobutanoate (R00654, EC 4.4.1.11). Catalysed by methionine-gamma-lyase: EP837_01421.
* L-Methionine <=> L-Methionine S-oxide. L-Methionine + Thioredoxin disulfide + H2O <=> L-Methionine S-oxide + Thioredoxin (R02025, EC 1.8.4.14). Catalysed by L-methionine (R)-S-oxide reductase: EP837_00450.
* Cob(I)yrinate a,c diamide <=> Adenosyl cobyrinate a,c diamide. Cob(I)yrinate a,c diamide + ATP <=> Adenosyl cobyrinate a,c diamide + Triphosphate (R05220, EC 2.5.1.17). Catalysed by cob(I)alamin adenosyltransferase: mmaB; cob(I)alamin adenosyltransferase: EP837_03437.
* 1-(5'-Phosphoribosyl)-5-amino-4-imidazolecarboxamide <=> 5-Amino-4-imidazolecarboxyamide. 1-(5'-Phosphoribosyl)-5-amino-4-imidazolecarboxamide + Diphosphate <=> 5-Amino-4-imidazolecarboxyamide + 5-Phospho-alpha-D-ribose 1-diphosphate (R04378, EC 2.4.2.7). Catalysed by adenine phosphoribosyltransferase: aprT.
* Dimethylallyl diphosphate <=> tRNA containing 6-isopentenyladenosine. Dimethylallyl diphosphate + tRNA adenine <=> Diphosphate + tRNA containing 6-isopentenyladenosine (R01122, EC 2.5.1.75). Catalysed by tRNA dimethylallyltransferase: miaA (EP837_00358).
* 3-Methyl-2-oxobutanoic acid <=> [Dihydrolipoyllysine-residue (2-methylpropanoyl)transferase] S-(2-methylpropanoyl)dihydrolipoyllysine. 3-Methyl-2-oxobutanoic acid + Enzyme N6-(lipoyl)lysine <=> [Dihydrolipoyllysine-residue (2-methylpropanoyl)transferase] S-(2-methylpropanoyl)dihydrolipoyllysine + CO2 (R01701, EC 1.2.4.4). Catalysed by 2-oxoisovalerate dehydrogenase E1 component subunit alpha: EP837_02339; 2-oxoisovalerate dehydrogenase E1 component subunit beta: bkdA; 2-oxoisovalerate dehydrogenase E1 component: EP837_02972.
* 2-Oxobutanoate <=> 2-(alpha-Hydroxypropyl)thiamine diphosphate. 2-Oxobutanoate + Thiamin diphosphate <=> 2-(alpha-Hydroxypropyl)thiamine diphosphate + CO2 (R10996, EC 1.2.4.4). Catalysed by 2-oxoisovalerate dehydrogenase E1 component subunit alpha: EP837_02339; 2-oxoisovalerate dehydrogenase E1 component subunit beta: bkdA; 2-oxoisovalerate dehydrogenase E1 component: EP837_02972.
* 2-(alpha-Hydroxypropyl)thiamine diphosphate <=> Enzyme N6-(S-propyldihydrolipoyl)lysine. 2-(alpha-Hydroxypropyl)thiamine diphosphate + Enzyme N6-(lipoyl)lysine <=> Enzyme N6-(S-propyldihydrolipoyl)lysine + Thiamin diphosphate (R10997, EC 1.2.4.4). Catalysed by 2-oxoisovalerate dehydrogenase E1 component subunit alpha: EP837_02339; 2-oxoisovalerate dehydrogenase E1 component subunit beta: bkdA; 2-oxoisovalerate dehydrogenase E1 component: EP837_02972.
* (S)-3-Methyl-2-oxopentanoic acid <=> [Dihydrolipoyllysine-residue (2-methylpropanoyl)transferase] S-(2-methylbutanoyl)dihydrolipoyllysine. (S)-3-Methyl-2-oxopentanoic acid + Enzyme N6-(lipoyl)lysine <=> [Dihydrolipoyllysine-residue (2-methylpropanoyl)transferase] S-(2-methylbutanoyl)dihydrolipoyllysine + CO2 (R04225, EC 1.2.4.4). Catalysed by 2-oxoisovalerate dehydrogenase E1 component subunit alpha: EP837_02339; 2-oxoisovalerate dehydrogenase E1 component subunit beta: bkdA; 2-oxoisovalerate dehydrogenase E1 component: EP837_02972.
* (S)-2-Methylbutanoyl-CoA <=> [Dihydrolipoyllysine-residue (2-methylpropanoyl)transferase] S-(2-methylbutanoyl)dihydrolipoyllysine. (S)-2-Methylbutanoyl-CoA + Enzyme N6-(dihydrolipoyl)lysine <=> CoA + [Dihydrolipoyllysine-residue (2-methylpropanoyl)transferase] S-(2-methylbutanoyl)dihydrolipoyllysine (R03174, EC 2.3.1.168). Catalysed by 2-oxoisovalerate dehydrogenase E2 component (dihydrolipoyl transacylase): bkdB.
* D-Fructose 1-phosphate <=> Glycerone phosphate. D-Fructose 1-phosphate <=> Glycerone phosphate + D-Glyceraldehyde (R02568, EC 4.1.2.13). Catalysed by fructose-bisphosphate aldolase, class I: aldO.
* D-Mannose <=> D-Mannose 6-phosphate. Protein N(pi)-phospho-L-histidine + D-Mannose <=> Protein histidine + D-Mannose 6-phosphate (R02630, EC 2.7.1.191). Catalysed by mannose PTS system EIIA component: manX (EP837_00855).
* alpha-D-Glucose <=> beta-D-Glucose (R01602, EC 5.1.3.3). Catalysed by aldose 1-epimerase: EP837_02110.
* beta-D-Glucose <=> beta-D-Glucose 6-phosphate. ATP + beta-D-Glucose <=> ADP + beta-D-Glucose 6-phosphate (R01600, EC 2.7.1.2). Catalysed by glucokinase: EP837_02551.
* CTP <=> CMP. CTP + H2O <=> CMP + Diphosphate (R00515, EC 3.6.1.9, 3.6.1.-). Catalysed by nucleoside triphosphate diphosphatase: mazG; nucleoside triphosphate pyrophosphatase: EP837_01286, EP837_01467.
* CMP <=> Cytidine. CMP + H2O <=> Cytidine + Orthophosphate (R00511, EC 3.1.3.5). Catalysed by 5'/3'-nucleotidase: surE.
* Cytidine <=> Uridine. Cytidine + H2O <=> Uridine + Ammonia (R01878, EC 3.5.4.5). Catalysed by cytidine deaminase: EP837_00436.
* CDP <=> CMP. ATP + CMP <=> ADP + CDP (R00512, EC 2.7.4.25). Catalysed by CMP/dCMP kinase: EP837_00279.
* dCTP <=> dUTP. dCTP + H2O <=> dUTP + Ammonia (R02325, EC 3.5.4.13). Catalysed by dCTP deaminase: EP837_00437.
* dUDP <=> dUMP. ATP + dUMP <=> ADP + dUDP (R02098, EC 2.7.4.9). Catalysed by dTMP kinase: EP837_00208.
* D-Lysine <=> 6-Amino-2-oxohexanoate. D-Lysine + 2-Oxo acid <=> 6-Amino-2-oxohexanoate + D-Amino acid (R02851, EC 2.6.1.21). Catalysed by D-alanine transaminase: EP837_01656.
* L-Serine <=> 5,10-Methylenetetrahydromethanopterin. L-Serine + 5,6,7,8-Tetrahydromethanopterin <=> 5,10-Methylenetetrahydromethanopterin + Glycine + H2O (R09099, EC 2.1.2.1). Catalysed by glycine hydroxymethyltransferase: glyA.

Name of this pathway: Metabolic pathways - Sphingobium sp. EP60837
KEGG pathway sphb01100
